AGORA2 Helicobacter pylori GAM101Biv: Cell wall biosynthesis
Organism: Helicobacter pylori GAM101Biv
36 reactions and 26 genes.
Reactions are grouped by the subsystem they have in other AGORA2 strains.

- CMP + 2 H+ + Plasmenylethanolamine <=> 1-Alkenyl-2-acylglycerol + CDP-ethanolamine(1-) in the cytoplasm. R07384, encoded by HMPREF1392_RS02435 or WP_001924088.1.
- Ethanolamine => Acetaldehyde + Ammonium in the cytoplasm. Ethanolamine ammonia-lyase (EC 4.3.1.7), encoded by WP_025448668.1 or HMPREF1392_RS09530.
- Acetyl-CoA + D-Glucosamine 1-phosphate => N-Acetyl-D-glucosamine 1-phosphate + CoA + H+ in the cytoplasm. glucosamine-1-phosphate N-acetyltransferase (EC 2.3.1.157), encoded by 1159020.3.160_5_4.peg.
- ATP + Ammonium + Undecaprenyl-diphospho-N-acetylmuramoyl-(N-acetylglucosamine)-L-alanyl-D-glutamyl-L-lysyl-D-alanyl-D-alanine => ADP + H+ + phosphate + Undecaprenyl-diphospho-N-acetylmuramoyl-(N-acetylglucosamine)-L-alanyl-D-glutaminyl-L-lysyl-D-alanyl-D-alanine in the cytoplasm. glutamine synthetase (uaaAgld) (EC 6.3.1.2), encoded by HMPREF1392_RS02620.
- Glycerol 3-phosphate + fa6coa,Iso-C16:0 CoA Isohexadecanoyl-CoA <=> 1-hexadecanoyl-sn-glycerol 3-phosphate + CoA in the cytoplasm. Hexadecanoyl(palmitoyl)-glycerol-3-phosphate O-acyltransferase, encoded by WP_025448286.1 or (HMPREF1392_RS04190 and HMPREF1392_RS08560).
- D-Glucosamine 1-phosphate <=> D-Glucosamine 6-phosphate in the cytoplasm. phosphoglucosamine mutase (EC 5.4.2.10), encoded by 1159020.3.1281_3.peg or 1159020.3.266_3.peg.
- Glycerol 3-phosphate + Stearoyl-CoA (n-C18:0CoA) => 1-octadecanoyl-sn-glycerol 3-phosphate + CoA in the cytoplasm. Stearoyl-glycerol-3-phosphate O-acyltransferase, encoded by WP_025448286.1 or (HMPREF1392_RS08560 and HMPREF1392_RS04190).
- Glycerol 3-phosphate + Tetradecanoyl-CoA (n-C14:0CoA) <=> 1-tetradecanoyl-sn-glycerol 3-phosphate + CoA in the cytoplasm. Tetradecanoyl-CoA(myristoyl)-glycerol-3-phosphate O-acyltransferase, encoded by WP_025448286.1 or (HMPREF1392_RS04190 and HMPREF1392_RS08560).
- dTDP-4-dehydro-6-deoxy-alpha-D-glucose(2-) => dTDP-4-dehydro-6-deoxy-L-mannose(2-) in the cytoplasm. DTDP-4-Dehydrorhamnose 3, 5-Epimerase (EC 5.1.3.13), no gene assigned.
- Myristoyllipoteichoic acid (n=24), linked, unsubstituted + 24 UDP-N-acetyl-alpha-D-glucosamine(2-) <=> 24 H+ + Myristoyllipoteichoic acid (n=24), linked, N-acetyl-D-glucosamine + 24 UDP in the cytoplasm. myristoyl-lipoteichoic acid synthesis (n=24), linked, N-acetylglucosamine substituted (EC 2.7.8.-), encoded by HMPREF1392_RS09655.
- Palmitoyllipoteichoic acid (n=24), linked, unsubstituted + 24 UDP-N-acetyl-alpha-D-glucosamine(2-) <=> 24 H+ + Palmitoyllipoteichoic acid (n=24), linked, N-acetyl-D-glucosamine + 24 UDP in the cytoplasm. palmitoyl-lipoteichoic acid synthesis (n=24), linked, N-acetylglucosamine substituted (EC 2.7.8.-), encoded by HMPREF1392_RS09655.
- Stearoyllipoteichoic acid (n=24), linked, unsubstituted + 24 UDP-N-acetyl-alpha-D-glucosamine(2-) <=> 24 H+ + Stearoyllipoteichoic acid (n=24), linked, N-acetyl-D-glucosamine + 24 UDP in the cytoplasm. stearoyl-lipoteichoic acid synthesis (n=24), linked, N-acetylglucosamine substituted (EC 2.7.8.-), encoded by HMPREF1392_RS09655.
- Anteisopentadecanoyllipoteichoic acid (n=24), linked, unsubstituted + 24 UDP-N-acetyl-alpha-D-glucosamine(2-) <=> Anteisopentadecanoyllipoteichoic acid (n=24), linked, N-acetyl-D-glucosamine + 24 H+ + 24 UDP in the cytoplasm. anteisopentadecanoyl-lipoteichoic acid synthesis (n=24), linked, N-acetylglucosamine substituted (EC 2.7.8.-), encoded by HMPREF1392_RS09655.
- Anteisoheptadecanoyllipoteichoic acid (n=24), linked, unsubstituted + 24 UDP-N-acetyl-alpha-D-glucosamine(2-) <=> Anteisoheptadecanoyllipoteichoic acid (n=24), linked, N-acetyl-D-glucosamine + 24 H+ + 24 UDP in the cytoplasm. anteisoheptadecanoyl-lipoteichoic acid synthesis (n=24), linked, N-acetylglucosamine substituted (EC 2.7.8.-), encoded by HMPREF1392_RS09655.
- Isotetradecanoyllipoteichoic acid (n=24), linked, unsubstituted + 24 UDP-N-acetyl-alpha-D-glucosamine(2-) <=> 24 H+ + Isotetradecanoyllipoteichoic acid (n=24), linked, N-acetyl-D-glucosamine + 24 UDP in the cytoplasm. isotetradecanoyl-lipoteichoic acid synthesis (n=24), linked, N-acetylglucosamine substituted (EC 2.7.8.-), encoded by HMPREF1392_RS09655.
- Isopentadecanoyllipoteichoic acid (n=24), linked, unsubstituted + 24 UDP-N-acetyl-alpha-D-glucosamine(2-) <=> 24 H+ + Isopentadecanoyllipoteichoic acid (n=24), linked, N-acetyl-D-glucosamine + 24 UDP in the cytoplasm. isopentadecanoyl-lipoteichoic acid synthesis (n=24), linked, N-acetylglucosamine substituted (EC 2.7.8.-), encoded by HMPREF1392_RS09655.
- Isohexadecanoyllipoteichoic acid (n=24), linked, unsubstituted + 24 UDP-N-acetyl-alpha-D-glucosamine(2-) <=> 24 H+ + Isohexadecanoyllipoteichoic acid (n=24), linked, N-acetyl-D-glucosamine + 24 UDP in the cytoplasm. isohexadecanoyl-lipoteichoic acid synthesis (n=24), linked, N-acetylglucosamine substituted (EC 2.7.8.-), encoded by HMPREF1392_RS09655.
- Isoheptadecanoyllipoteichoic acid (n=24), linked, unsubstituted + 24 UDP-N-acetyl-alpha-D-glucosamine(2-) <=> 24 H+ + Isoheptadecanoyllipoteichoic acid (n=24), linked, N-acetyl-D-glucosamine + 24 UDP in the cytoplasm. isoheptadecanoyl-lipoteichoic acid synthesis (n=24), linked, N-acetylglucosamine substituted (EC 2.7.8.-), encoded by HMPREF1392_RS09655.
- H+ + NADPH + UDP-N-acetyl-3-O-(1-carboxyvinyl)-D-glucosamine => NADP+ + UDP-N-acetylmuramate in the cytoplasm. UDP-N-acetylenolpyruvoylglucosamine reductase (EC 1.1.1.158), encoded by HMPREF1392_RS03145 or WP_001924223.1.
- L-alanine + ATP + UDP-N-acetylmuramate => ADP + H+ + phosphate + UDP-N-acetylmuramoyl-L-alanine in the cytoplasm. UDP-N-acetylmuramoyl-L-alanine synthetase (EC 6.3.2.8), encoded by HMPREF1392_RS07045 or WP_001924252.1.
- ATP + D-Glutamate + UDP-N-acetylmuramoyl-L-alanine => ADP + H+ + phosphate + UDP-N-acetylmuramoyl-L-alanyl-D-glutamate in the cytoplasm. UDP-N-acetylmuramoyl-L-alanyl-D-glutamate synthetase (EC 6.3.2.9), encoded by WP_001924089.1 or HMPREF1392_RS02440.
- ATP + L-lysine + UDP-N-acetylmuramoyl-L-alanyl-D-glutamate <=> ADP + H+ + phosphate + UDP-N-acetylmuramoyl-L-alanyl-alpha-D-glutamyl-L-lysine in the cytoplasm. UDP-N-acetylmuramoyl-L-alanyl-D-glutamate:L-lysine ligase, encoded by HMPREF1392_RS08105 or WP_001925169.1.
- meso-2,6-Diaminoheptanedioate + ATP + UDP-N-acetylmuramoyl-L-alanyl-D-glutamate => ADP + H+ + phosphate + UDP-N-acetylmuramoyl-L-alanyl-D-gamma-glutamyl-meso-2,6-diaminopimelate in the cytoplasm. UDP-N-acetylmuramoyl-L-alanyl-D-glutamyl-meso-2,6-diaminopimelate synthetase (EC 6.3.2.13), encoded by HMPREF1392_RS08635.
- D-Alanyl-D-alanine + ATP + UDP-N-acetylmuramoyl-L-alanyl-D-gamma-glutamyl-meso-2,6-diaminopimelate => ADP + H+ + phosphate + UDP-N-acetylmuramoyl-L-alanyl-D-glutamyl-meso-2,6-diaminopimeloyl-D-alanyl-D-alanine in the cytoplasm. UDP-N-acetylmuramoyl-L-alanyl-D-glutamyl-meso-2,6-diaminopimeloyl-D-alanyl-D-alanine synthetase (EC 6.3.2.15), no gene assigned.
- Undecaprenyl phosphate + UDP-N-acetylmuramoyl-L-alanyl-D-glutamyl-meso-2,6-diaminopimeloyl-D-alanyl-D-alanine => Undecaprenyl-diphospho-N-acetylmuramoyl-L-alanyl-D-glutamyl-meso-2,6-diaminopimeloyl-D-alanyl-D-alanine + UMP in the cytoplasm. phospho-N-acetylmuramoyl-pentapeptide-transferase (meso-2,6-diaminopimelate) (EC 2.7.8.13), encoded by HMPREF1392_RS02435 or WP_001924088.1.
- UDP-N-acetyl-alpha-D-glucosamine(2-) + Undecaprenyl-diphospho-N-acetylmuramoyl-L-alanyl-D-glutamyl-meso-2,6-diaminopimeloyl-D-alanyl-D-alanine => H+ + Undecaprenyl-diphospho-N-acetylmuramoyl-(N-acetylglucosamine)-L-ala-D-glu-meso-2,6-diaminopimeloyl-D-ala-D-ala + UDP in the cytoplasm. UDP-N-acetylglucosamine-N-acetylmuramyl-(pentapeptide)pyrophosphoryl-undecaprenol N-acetylglucosamine transferase (EC 2.4.1.227), encoded by HMPREF1392_RS10195 or WP_001925624.1.
- ATP + Ammonium + Undecaprenyl-diphospho-N-acetylmuramoyl-(N-acetylglucosamine)-L-ala-D-glu-meso-2,6-diaminopimeloyl-D-ala-D-ala => ADP + H+ + phosphate + Undecaprenyl-diphospho-N-acetylmuramoyl-(N-acetylglucosamine)-L-alanyl-D-glutaminyl-meso-2,6-diaminopimeloyl-D-alanyl-D-alanine in the cytoplasm. glutamine synthetase (uaagmda) (EC 6.3.1.2), encoded by HMPREF1392_RS02620.
- Peptidoglycan polymer (n-1 subunits) + H+ + Undecaprenyl-diphospho-N-acetylmuramoyl-(N-acetylglucosamine)-L-ala-D-glu-meso-2,6-diaminopimeloyl-D-ala-D-ala => Peptidoglycan polymer (n subunits) + CO2 + Undecaprenyl diphosphate in the cytoplasm. Peptidoglycan subunit synthesis, encoded by HMPREF1392_RS07175.
- H2O + Undecaprenyl diphosphate => H+ + phosphate + Undecaprenyl phosphate in the cytoplasm. undecaprenyl-diphosphatase (EC 3.6.1.27), no gene assigned.
- UDP-N-acetyl-alpha-D-glucosamine(2-) + Undecaprenyl phosphate => UMP + Undecaprenyl diphospho N-acetyl-glucosamine in the cytoplasm. UDP-N-acetylglucosamine:undecaprenylphosphate N-acetylglucosamine -1-phosphate transferase (EC 2.7.8.33), encoded by HMPREF1392_RS09655.
- UDP-N-acetylmuramoyl-L-alanyl-gamma-D-glutamyl-L-lysyl-D-alanyl-D-alanine + Undecaprenyl phosphate => Undecaprenyl-diphospho-N-acetylmuramoyl-L-alanyl-gamma-D-glutamyl-L-lysyl-D-alanyl-D-alanine + UMP in the cytoplasm. phospho-N-acetylmuramoyl-pentapeptide-transferase (gamma-glutamate) (EC 2.7.8.13), encoded by WP_001924088.1 or HMPREF1392_RS02435.
- Undecaprenyl-diphospho-N-acetylmuramoyl-L-alanyl-gamma-D-glutamyl-L-lysyl-D-alanyl-D-alanine + UDP-N-acetyl-alpha-D-glucosamine(2-) => H+ + Undecaprenyl-diphospho-N-acetylmuramoyl-(N-acetylglucosamine)-L-alanyl-gamma-D-glutamyl-L-lysyl-D-alanyl-D-alanine + UDP in the cytoplasm. UDP-N-acetylglucosamine-N-acetylmuramyl-(pentapeptide)pyrophosphoryl-undecaprenol N-acetylglucosamine transferase (EC 2.4.1.227), encoded by WP_001925624.1 or HMPREF1392_RS10195.
- ATP + Ammonium + Undecaprenyl-diphospho-N-acetylmuramoyl-(N-acetylglucosamine)-L-alanyl-gamma-D-glutamyl-L-lysyl-D-alanyl-D-alanine => ADP + H+ + phosphate + Undecaprenyl-diphospho-N-acetylmuramoyl-(N-acetylglucosamine)-L-alanyl-D-isoglutaminyl-L-lysyl-D-alanyl-D-alanine in the cytoplasm. glutamine synthetase (uaaGgla) (EC 6.3.1.2), encoded by HMPREF1392_RS02620.
- H+ + NADH + UDP-N-acetyl-3-O-(1-carboxyvinyl)-D-glucosamine => NAD+ + UDP-N-acetylmuramate in the cytoplasm. UDP-N-acetylmuramate:NADP+ oxidoreductase, encoded by WP_001924223.1.
- Farnesyl diphosphate + 8 Isopentenyl diphosphate => 8 Diphosphate + Undecaprenyl diphosphate in the cytoplasm. Undecaprenyl diphosphate synthase (EC 2.5.1.31), encoded by HMPREF1392_RS09865.
- 2-Octaprenyl-6-methoxy-1,4-benzoquinone + S-Adenosyl-L-methionine => 2-Octaprenyl-3-methyl-6-methoxy-1,4-benzoquinone + S-Adenosyl-L-homocysteine + H+ in the cytoplasm. URFGTT (EC 2.1.1.-), encoded by 1159020.3.776_13.peg.

Genes: HMPREF1392_RS09655, HMPREF1392_RS08105, WP_001925169.1, HMPREF1392_RS02435, WP_001924088.1, WP_025448668.1, HMPREF1392_RS09530, 1159020.3.160_5_4.peg, HMPREF1392_RS02620, WP_025448286.1, HMPREF1392_RS04190, HMPREF1392_RS08560, HMPREF1392_RS07175, 1159020.3.1281_3.peg, 1159020.3.266_3.peg, HMPREF1392_RS08635, WP_001925624.1, HMPREF1392_RS10195, WP_001924089.1, HMPREF1392_RS02440, HMPREF1392_RS07045, WP_001924252.1, HMPREF1392_RS03145, WP_001924223.1, HMPREF1392_RS09865, 1159020.3.776_13.peg